# Cardiolipin Biosynthesis CL(13:0/14:0/19:0/25:0) (SMP0225623)

Organism: Homo sapiens
Category: Metabolite Pathway / Metabolic

## Summary
Cardiolipin (CL) is an important component of the inner mitochondrial membrane where it constitutes about 20% of the total lipid composition. It is essential for the optimal function of numerous enzymes that are involved in mitochondrial energy metabolism (Wikipedia). Cardiolipin biosynthesis occurs mainly in the mitochondria, but there also exists an alternative synthesis route for CDP-diacylglycerol that takes place in the endoplasmic reticulum. This second route may supplement this pathway. All membrane-localized enzymes are coloured dark green in the image. First, dihydroxyacetone phosphate (or glycerone phosphate) from glycolysis is used by the cytosolic enzyme glycerol-3-phosphate dehydrogenase [NAD(+)] to synthesize sn-glycerol 3-phosphate. Second, the mitochondrial outer membrane enzyme glycerol-3-phosphate acyltransferase esterifies an acyl-group to the sn-1 position of sn-glycerol 3-phosphate to form 1-acyl-sn-glycerol 3-phosphate (lysophosphatidic acid or LPA). Third, the enzyme 1-acyl-sn-glycerol-3-phosphate acyltransferase converts LPA into phosphatidic acid (PA or 1,2-diacyl-sn-glycerol 3-phosphate) by esterifying an acyl-group to the sn-2 position of the glycerol backbone. PA is then transferred to the inner mitochondrial membrane to continue cardiolipin synthesis. Fourth, magnesium-dependent phosphatidate cytidylyltransferase catalyzes the conversion of PA into CDP-diacylglycerol. Fifth, CDP-diacylglycerol--glycerol-3-phosphate 3-phosphatidyltransferase synthesizes phosphatidylglycerophosphate (PGP). Sixth, phosphatidylglycerophosphatase and protein-tyrosine phosphatase dephosphorylates PGP to form phosphatidylglycerol (PG). Last, cardiolipin synthase catalyzes the synthesis of cardiolipin by transferring a phosphatidyl group from a second CDP-diacylglycerol to PG. It requires a divalent metal cation cofactor.

## References
PMID 16678169, PMID 21173190, PMID 22409430, PMID 18238778, PMID 24549054, PMID 7772607, PMID 14702039, PMID 17974005